# Cardiolipin Biosynthesis CL(i-15:0/17:0/22:0/22:0) (SMP0317732, PW323399)

Organism: Mus musculus
Category: Metabolite Pathway / Metabolic
Propagated by homology from PW239425

## Reactions among these elements
1. Dihydroxyacetone phosphate + NADH => Glycerol 3-phosphate + NAD; catalyst: Glycerol-3-phosphate dehydrogenase [NAD(+)], cytoplasmic (Gpd1)
2. Isopentadecanoyl-CoA + Glycerol 3-phosphate => Coenzyme A + LysoPA(i-15:0/0:0); catalyst: Glycerol-3-phosphate acyltransferase

## Proteins
Glycerol-3-phosphate dehydrogenase [NAD(+)], cytoplasmic (Gpd1, P13707); Glycerol-3-phosphate dehydrogenase [NAD(+)], cytoplasmic (Gpd1, Q5DTS5); 1-Acyl-sn-glycerol-3-phosphate acyltransferase epsilon (Agpat5, Q9D1E8); 1-acyl-sn-glycerol-3-phosphate acyltransferase epsilon (Agpat5, Q8CGN6); Phosphatidate cytidylyltransferase 2 (Cds2, Q99L43); Phosphatidate cytidylyltransferase 2 (Cds2, Q6NSU1); CDP-diacylglycerol--glycerol-3-phosphate 3-phosphatidyltransferase, mitochondrial (Pgs1, Q8BHF7); CDP-diacylglycerol--glycerol-3-phosphate 3-phosphatidyltransferase, mitochondrial (Pgs1, Q8R4R7); Phosphatidylglycerophosphatase and protein-tyrosine phosphatase 1 (Ptpmt1, Q66GT5); Phosphatidylglycerophosphatase and protein-tyrosine phosphatase 1 (Ptpmt1, Q9D622); Glycerol-3-phosphate acyltransferase; Cardiolipin synthase

## Genes in the diagram
Gpam, Crls1

## Metabolites
CDP-DG(22:0/22:0); Coenzyme A; Cytidine monophosphate; Cytidine triphosphate; Dihydroxyacetone phosphate; Glycerol 3-phosphate; Heptadecanoyl-CoA; Hydrogen Ion; Isopentadecanoyl-CoA; LysoPA(i-15:0/0:0); NAD; NADH; PG(16:0/16:0); Phosphate; Pyrophosphate; Water

## Description
Cardiolipin (CL) is an important component of the inner mitochondrial membrane where it constitutes about 20% of the total lipid composition. It is essential for the optimal function of numerous enzymes that are involved in mitochondrial energy metabolism (Wikipedia). Cardiolipin biosynthesis occurs mainly in the mitochondria, but there also exists an alternative synthesis route for CDP-diacylglycerol that takes place in the endoplasmic reticulum. This second route may supplement this pathway. All membrane-localized enzymes are coloured dark green in the image. First, dihydroxyacetone phosphate (or glycerone phosphate) from glycolysis is used by the cytosolic enzyme glycerol-3-phosphate dehydrogenase [NAD(+)] to synthesize sn-glycerol 3-phosphate. Second, the mitochondrial outer membrane enzyme glycerol-3-phosphate acyltransferase esterifies an acyl-group to the sn-1 position of sn-glycerol 3-phosphate to form 1-acyl-sn-glycerol 3-phosphate (lysophosphatidic acid or LPA). Third, the enzyme 1-acyl-sn-glycerol-3-phosphate acyltransferase converts LPA into phosphatidic acid (PA or 1,2-diacyl-sn-glycerol 3-phosphate) by esterifying an acyl-group to the sn-2 position of the glycerol backbone. PA is then transferred to the inner mitochondrial membrane to continue cardiolipin synthesis. Fourth, magnesium-dependent phosphatidate cytidylyltransferase catalyzes the conversion of PA into CDP-diacylglycerol. Fifth, CDP-diacylglycerol--glycerol-3-phosphate 3-phosphatidyltransferase synthesizes phosphatidylglycerophosphate (PGP). Sixth, phosphatidylglycerophosphatase and protein-tyrosine phosphatase dephosphorylates PGP to form phosphatidylglycerol (PG). Last, cardiolipin synthase catalyzes the synthesis of cardiolipin by transferring a phosphatidyl group from a second CDP-diacylglycerol to PG. It requires a divalent metal cation cofactor.

## References
PMID 3027100, PMID 3755721, PMID 3015943, PMID 1721057, PMID 16682971, PMID 16141072